Cardiolipin Biosynthesis CL(18:4(6Z,9Z,12Z,15Z)/18:2(9Z,12Z)/22:5(4Z,7Z,10Z,13Z,16Z)/14:0) (SMP0219980)

Organism: Homo sapiens
Category: Metabolite Pathway / Metabolic

Reactions among these elements
1. Dihydroxyacetone phosphate + NADH => Glycerol 3-phosphate + NAD; catalyst: Glycerol-3-phosphate dehydrogenase [NAD(+)], cytoplasmic (GPD1)
2. Stearidonoyl-CoA + Glycerol 3-phosphate => Coenzyme A + LysoPA(18:4(6Z,9Z,12Z,15Z)/0:0); catalyst: Glycerol-3-phosphate acyltransferase (GPAM)

Proteins
Glycerol-3-phosphate dehydrogenase [NAD(+)], cytoplasmic (GPD1, P21695); 1-Acyl-sn-glycerol-3-phosphate acyltransferase epsilon (AGPAT5, Q9NUQ2); Phosphatidate cytidylyltransferase 2 (CDS2, O95674); CDP-diacylglycerol--glycerol-3-phosphate 3-phosphatidyltransferase, mitochondrial (PGS1, Q32NB8); Phosphatidylglycerophosphatase and protein-tyrosine phosphatase 1 (PTPMT1, Q8WUK0); Cardiolipin synthase (CRLS1, Q9UJA2); Glycerol-3-phosphate acyltransferase

Genes in the diagram
GPAM

Metabolites
Coenzyme A; Cytidine monophosphate; Cytidine triphosphate; Dihydroxyacetone phosphate; Glycerol 3-phosphate; Hydrogen Ion; Linoleoyl-CoA; LysoPA(18:4(6Z,9Z,12Z,15Z)/0:0); NAD; NADH; PA(18:4(6Z,9Z,12Z,15Z)/18:2(9Z,12Z)); PG(16:0/16:0); Phosphate; Pyrophosphate; Stearidonoyl-CoA; Water

Description
Cardiolipin (CL) is an important component of the inner mitochondrial membrane where it constitutes about 20% of the total lipid composition. It is essential for the optimal function of numerous enzymes that are involved in mitochondrial energy metabolism (Wikipedia). Cardiolipin biosynthesis occurs mainly in the mitochondria, but there also exists an alternative synthesis route for CDP-diacylglycerol that takes place in the endoplasmic reticulum. This second route may supplement this pathway. All membrane-localized enzymes are coloured dark green in the image. First, dihydroxyacetone phosphate (or glycerone phosphate) from glycolysis is used by the cytosolic enzyme glycerol-3-phosphate dehydrogenase [NAD(+)] to synthesize sn-glycerol 3-phosphate. Second, the mitochondrial outer membrane enzyme glycerol-3-phosphate acyltransferase esterifies an acyl-group to the sn-1 position of sn-glycerol 3-phosphate to form 1-acyl-sn-glycerol 3-phosphate (lysophosphatidic acid or LPA). Third, the enzyme 1-acyl-sn-glycerol-3-phosphate acyltransferase converts LPA into phosphatidic acid (PA or 1,2-diacyl-sn-glycerol 3-phosphate) by esterifying an acyl-group to the sn-2 position of the glycerol backbone. PA is then transferred to the inner mitochondrial membrane to continue cardiolipin synthesis. Fourth, magnesium-dependent phosphatidate cytidylyltransferase catalyzes the conversion of PA into CDP-diacylglycerol. Fifth, CDP-diacylglycerol--glycerol-3-phosphate 3-phosphatidyltransferase synthesizes phosphatidylglycerophosphate (PGP). Sixth, phosphatidylglycerophosphatase and protein-tyrosine phosphatase dephosphorylates PGP to form phosphatidylglycerol (PG). Last, cardiolipin synthase catalyzes the synthesis of cardiolipin by transferring a phosphatidyl group from a second CDP-diacylglycerol to PG. It requires a divalent metal cation cofactor.

References
PMID 16678169, PMID 21173190, PMID 22409430, PMID 18238778, PMID 16460752, PMID 24549054, PMID 7772607, PMID 14702039, PMID 17974005